Prevotella melaninogenica ATCC 25845 (Bhagyasri20/ScRNA_seq): Transport, Outer Membrane
Organism: Prevotella melaninogenica ATCC 25845
7 reactions.
The model file names no subsystems; reactions are grouped by the subsystem or pathway that their identifiers have in BiGG, VMH, KEGG or MetaCyc, so a group may be only a fragment of its pathway.

1. Guanine diffusion extracellular to periplasm (GUAtex)
   Guanine [extracellular] ⇌ Guanine [periplasm]
   Rhea 71531, 71532; MetaNetX MNXR191959

2. Adenosine diffusion extracellular to periplasm (ADNtex)
   Adenosine [extracellular] ⇌ Adenosine [periplasm]
   Rhea 75343, 75344; MetaNetX MNXR190593

3. Chromate diffusion extracellular to periplasm (CRO4tex)
   Chromate [extracellular] ⇌ Chromate [periplasm]

4. Inosine diffusion extracellular to periplasm (INStex)
   Inosine [extracellular] ⇌ Inosine [periplasm]
   Rhea 75375, 75376; MetaNetX MNXR188271

5. Deoxycytidine diffusion extracellular to periplasm (DCYTtex)
   Deoxycytidine [extracellular] ⇌ Deoxycytidine [periplasm]
   Rhea 75695, 75696; MetaNetX MNXR97208

6. Deoxyuridine diffusion extracellular to periplasm (DURItex)
   Deoxyuridine [extracellular] ⇌ Deoxyuridine [periplasm]
   MetaNetX MNXR97819

7. Uridine diffusion extracellular to periplasm (URItex)
   Uridine [extracellular] ⇌ Uridine [periplasm]
   Rhea 71519, 71520; MetaNetX MNXR188990